One subsystem of Lactobacillus taiwanensis strain 114f (Tjmoutinho/Lactobacillus), a genome-scale metabolic model of Lactobacillus taiwanensis: 4 reactions and 4 genes.
The model file names no subsystems; reactions are grouped by the subsystem or pathway that their identifiers have in BiGG, VMH, KEGG or MetaCyc, so a group may be only a fragment of its pathway.

reaction | equation | compartment | EC | gene rule | PMID
beta-Alanyl-N(pai)-methyl-L-histidine hydrolase | H2O + Anserine <-> beta-Alanine + 1-Methylhistidine | cytosol | 3.4.13.20, 3.4.13.5 | 508451_._12_._peg_._344 | -
N-Formyl-L-aspartate amidohydrolase | H2O + N-Formyl-L-aspartate <-> L-Aspartate + Formate | cytosol | 3.5.1.15, 3.5.1.8 | 508451_._12_._peg_._1414 | -
L-histidine carboxy-lyase (histamine-forming) | H+ + L-Histidine <-> CO2 + Histamine | cytosol | 4.1.1.22, 4.1.1.28 | 508451_._12_._peg_._1415 | -
5-Formiminotetrahydrofolate:L-glutamate N-formiminotransferase | L-Glutamate + 5-Formiminotetrahydrofolate <-> Tetrahydrofolate + N-Formimino-L-glutamate | cytosol | 2.1.2.5 | 508451_._12_._peg_._1261 | -

Subsystem: Histidine metabolism